Cardiolipin Biosynthesis CL(13:0/i-17:0/i-24:0/25:0) (SMP0625703)

Organism: Rattus norvegicus
Category: Metabolite Pathway / Metabolic
Propagated by homology from SMP0198410

Description
Cardiolipin (CL) is an important component of the inner mitochondrial membrane where it constitutes about 20% of the total lipid composition. It is essential for the optimal function of numerous enzymes that are involved in mitochondrial energy metabolism (Wikipedia). Cardiolipin biosynthesis occurs mainly in the mitochondria, but there also exists an alternative synthesis route for CDP-diacylglycerol that takes place in the endoplasmic reticulum. This second route may supplement this pathway. All membrane-localized enzymes are coloured dark green in the image. First, dihydroxyacetone phosphate (or glycerone phosphate) from glycolysis is used by the cytosolic enzyme glycerol-3-phosphate dehydrogenase [NAD(+)] to synthesize sn-glycerol 3-phosphate. Second, the mitochondrial outer membrane enzyme glycerol-3-phosphate acyltransferase esterifies an acyl-group to the sn-1 position of sn-glycerol 3-phosphate to form 1-acyl-sn-glycerol 3-phosphate (lysophosphatidic acid or LPA). Third, the enzyme 1-acyl-sn-glycerol-3-phosphate acyltransferase converts LPA into phosphatidic acid (PA or 1,2-diacyl-sn-glycerol 3-phosphate) by esterifying an acyl-group to the sn-2 position of the glycerol backbone. PA is then transferred to the inner mitochondrial membrane to continue cardiolipin synthesis. Fourth, magnesium-dependent phosphatidate cytidylyltransferase catalyzes the conversion of PA into CDP-diacylglycerol. Fifth, CDP-diacylglycerol--glycerol-3-phosphate 3-phosphatidyltransferase synthesizes phosphatidylglycerophosphate (PGP). Sixth, phosphatidylglycerophosphatase and protein-tyrosine phosphatase dephosphorylates PGP to form phosphatidylglycerol (PG). Last, cardiolipin synthase catalyzes the synthesis of cardiolipin by transferring a phosphatidyl group from a second CDP-diacylglycerol to PG. It requires a divalent metal cation cofactor.

References
PMID 15057822, PMID 22673903, PMID 15489334, PMID 15632090